# Biosynthesis of secondary metabolites - Actinotignum timonense (part 2 of 2)
KEGG pathway atim01110
Organism: Actinotignum timonense (Prokaryotes > Bacteria > Actinomycetota > Actinotignum)
The steps and any description are KEGG's general ones. This genome's genes are matched to them by orthology.

Further reactions:
* 3-Methyl-2-oxobutanoic acid <=> 2-Dehydropantoate. 5,10-Methylenetetrahydrofolate + 3-Methyl-2-oxobutanoic acid + H2O <=> Tetrahydrofolate + 2-Dehydropantoate (R01226, EC 2.1.2.11). Catalysed by 3-methyl-2-oxobutanoate hydroxymethyltransferase: panB (CYJ17_0007755).
* L-Arogenate <=> L-Phenylalanine. L-Arogenate <=> L-Phenylalanine + H2O + CO2 (R00691, EC 4.2.1.51). Catalysed by prephenate dehydratase: pheA.
* trans,trans-Farnesyl diphosphate <=> di-trans,poly-cis-Undecaprenyl diphosphate. trans,trans-Farnesyl diphosphate + 8 Isopentenyl diphosphate <=> di-trans,poly-cis-Undecaprenyl diphosphate + 8 Diphosphate (R06447, EC 2.5.1.31). Catalysed by undecaprenyl diphosphate synthase: uppS (CYJ17_0006495).
* Acetyl-CoA <=> Malonyl-CoA. ATP + Acetyl-CoA + HCO3- <=> ADP + Orthophosphate + Malonyl-CoA (R00742, EC 6.4.1.2). Catalysed by acetyl-CoA/propionyl-CoA/long-chain acyl-CoA carboxylase, biotin carboxylase, biotin carboxyl carrier protein: CYJ17_0008180.
* cis-beta-D-Glucosyl-2-hydroxycinnamate <=> cis-2-Hydroxycinnamate. cis-beta-D-Glucosyl-2-hydroxycinnamate + H2O <=> cis-2-Hydroxycinnamate + D-Glucose (R04998, EC 3.2.1.21). Catalysed by beta-glucosidase: CYJ17_0001185; beta-glucosidase: CYJ17_0001565.
* Malonyl-CoA <=> Dodecanoyl-[acyl-carrier protein]. Malonyl-CoA + Acetyl-CoA <=> Dodecanoyl-[acyl-carrier protein] (R11671). Catalysed by 3-oxoacyl-[acyl-carrier protein] reductase: CYJ17_0004575, CYJ17_0006190.
* L-Aspartate <=> Oxaloacetate. L-Aspartate + 2-Oxoglutarate <=> Oxaloacetate + L-Glutamate (R00355, EC 2.6.1.1). Catalysed by aspartate aminotransferase: CYJ17_0008835.
* Pyruvate <=> Phosphoenolpyruvate. ATP + Pyruvate <=> ADP + Phosphoenolpyruvate (R00200, EC 2.7.1.40). Catalysed by pyruvate kinase: pyk (CYJ17_0007075).
* Pyruvate <=> Acetyl-CoA. Pyruvate + CoA + NAD+ <=> Acetyl-CoA + CO2 + NADH + H+ (R00209, EC 1.2.1.104). Catalysed by pyruvate dehydrogenase E1 component: aceE (CYJ17_0007810); dihydrolipoyl dehydrogenase: lpdA; pyruvate dehydrogenase E2 component (dihydrolipoyllysine-residue acetyltransferase): sucB (CYJ17_0007720).
* L-Tyrosine <=> 3-(4-Hydroxyphenyl)pyruvate. L-Tyrosine + 2-Oxoglutarate <=> 3-(4-Hydroxyphenyl)pyruvate + L-Glutamate (R00734, EC 2.6.1.1, 2.6.1.9). Catalysed by aspartate aminotransferase: CYJ17_0008835; histidinol-phosphate aminotransferase: CYJ17_0003020.
* Isopentenyl diphosphate + Geranyl diphosphate <=> 2-cis,6-trans-Farnesyl diphosphate. Geranyl diphosphate + Isopentenyl diphosphate <=> 2-cis,6-trans-Farnesyl diphosphate + Diphosphate (R08528, EC 2.5.1.68). Catalysed by short-chain Z-isoprenyl diphosphate synthase: CYJ17_0009350.
* Dimethylallyl diphosphate <=> tRNA containing 6-isopentenyladenosine. Dimethylallyl diphosphate + tRNA adenine <=> Diphosphate + tRNA containing 6-isopentenyladenosine (R01122, EC 2.5.1.75). Catalysed by tRNA dimethylallyltransferase: miaA (CYJ17_0005715).
* 2-Oxoglutarate <=> Succinyl-CoA. 2-Oxoglutarate + CoA + NAD+ <=> Succinyl-CoA + CO2 + NADH + H+ (R08549, EC 1.2.1.105). Catalysed by dihydrolipoyl dehydrogenase: lpdA.
* L-Glutamate <=> L-Glutamyl 5-phosphate. ATP + L-Glutamate <=> ADP + L-Glutamyl 5-phosphate (R00239, EC 2.7.2.11). Catalysed by glutamate 5-kinase: proB (CYJ17_0006285).
* 3-Phospho-D-glycerate <=> 3-Phospho-D-glyceroyl phosphate. ATP + 3-Phospho-D-glycerate <=> ADP + 3-Phospho-D-glyceroyl phosphate (R01512, EC 2.7.2.3). Catalysed by phosphoglycerate kinase: CYJ17_0006990.
* L-Serine <=> Pyruvate. L-Serine <=> Pyruvate + Ammonia (R00220, EC 4.3.1.17, 4.3.1.19). Catalysed by L-serine dehydratase: CYJ17_0002595; threonine dehydratase: CYJ17_0002045.
* L-Cystathionine <=> L-Homocysteine. L-Cystathionine + H2O <=> L-Homocysteine + Ammonia + Pyruvate (R01286, EC 4.4.1.13). Catalysed by cysteine-S-conjugate beta-lyase: CYJ17_0000500.
* 2-(2'-Methylthio)ethylmalic acid <=> 3-(2'-Methylthio)ethylmalic acid (R08620, EC 4.2.1.170). Catalysed by 3-isopropylmalate/(R)-2-methylmalate dehydratase large subunit: leuC.
* 2-Oxo-5-methylthiopentanoic acid <=> Homomethionine. 2-Oxo-5-methylthiopentanoic acid + L-Amino acid <=> Homomethionine + 2-Oxo acid (R08622, EC 2.6.1.-). Catalysed by branched-chain amino acid aminotransferase: CYJ17_0004825.
* L-Homocysteine <=> L-Methionine. 5-Methyltetrahydropteroyltri-L-glutamate + L-Homocysteine <=> Tetrahydropteroyltri-L-glutamate + L-Methionine (R04405, EC 2.1.1.14). Catalysed by 5-methyltetrahydropteroyltriglutamate--homocysteine methyltransferase: CYJ17_0009580.
* D-Glycerate <=> 2-Phospho-D-glycerate. D-Glycerate + ATP <=> 2-Phospho-D-glycerate + ADP (R08572, EC 2.7.1.165). Catalysed by glycerate 2-kinase: CYJ17_0002650.
* 2-Phospho-D-glycerate <=> Phosphoenolpyruvate. 2-Phospho-D-glycerate <=> Phosphoenolpyruvate + H2O (R00658, EC 4.2.1.11). Catalysed by enolase 1/2/3: eno (CYJ17_0009420).
* 2-Phospho-D-glycerate <=> 3-Phospho-D-glycerate (R01518, EC 5.4.2.11). Catalysed by 2,3-bisphosphoglycerate-dependent phosphoglycerate mutase: CYJ17_0000460.
* Ammonia <=> Carbamoyl phosphate. ATP + Ammonia + HCO3- <=> ADP + Carbamoyl phosphate + H2O (R00150, EC 2.7.2.2). Catalysed by carbamate kinase: arcC (CYJ17_0009555).
* L-Proline <=> (S)-1-Pyrroline-5-carboxylate. L-Proline + NAD+ <=> (S)-1-Pyrroline-5-carboxylate + NADH + H+ (R01248, EC 1.5.1.2). Catalysed by pyrroline-5-carboxylate reductase: proC (CYJ17_0005350).
* L-Proline <=> (S)-1-Pyrroline-5-carboxylate. L-Proline + NADP+ <=> (S)-1-Pyrroline-5-carboxylate + NADPH + H+ (R01251, EC 1.5.1.2). Catalysed by pyrroline-5-carboxylate reductase: proC.
* Links sn-Glycerol 3-phosphate and Glycerol. sn-Glycerol 3-phosphate + H2O <=> Glycerol + Orthophosphate (R00841, EC 3.1.3.21). Catalysed by glycerol-1-phosphatase: CYJ17_0007325.
* Phosphatidate <=> CDP-diacylglycerol. CTP + Phosphatidate <=> Diphosphate + CDP-diacylglycerol (R01799, EC 2.7.7.41). Catalysed by phosphatidate cytidylyltransferase: CYJ17_0005555.
* Phosphatidate <=> 1-Acyl-sn-glycerol 3-phosphate. Phosphatidate + CoA <=> 1-Acyl-sn-glycerol 3-phosphate + Acyl-CoA (R02241, EC 2.3.1.51). Catalysed by 1-acyl-sn-glycerol-3-phosphate acyltransferase: CYJ17_0000195.
* 1,2-Diacyl-sn-glycerol <=> Phosphatidate. ATP + 1,2-Diacyl-sn-glycerol <=> ADP + Phosphatidate (R02240, EC 2.7.1.107). Catalysed by diacylglycerol kinase (ATP): CYJ17_0004830.
* L-Glutamate 5-semialdehyde <=> L-Glutamyl 5-phosphate. L-Glutamate 5-semialdehyde + Orthophosphate + NADP+ <=> L-Glutamyl 5-phosphate + NADPH + H+ (R03313, EC 1.2.1.41). Catalysed by glutamate-5-semialdehyde dehydrogenase: CYJ17_0006300.
* D-Ribulose 5-phosphate <=> D-Xylulose 5-phosphate (R01529, EC 5.1.3.1). Catalysed by ribulose-phosphate 3-epimerase: rpe (CYJ17_0006705).
* 2-Polyprenyl-6-methoxy-1,4-benzoquinone <=> 2-Polyprenyl-3-methyl-6-methoxy-1,4-benzoquinone. 2-Polyprenyl-6-methoxy-1,4-benzoquinone + S-Adenosyl-L-methionine <=> 2-Polyprenyl-3-methyl-6-methoxy-1,4-benzoquinone + S-Adenosyl-L-homocysteine (R08774). Catalysed by demethylmenaquinone methyltransferase / 2-methoxy-6-polyprenyl-1,4-benzoquinol methylase: CYJ17_0003820.
* D-Fructose 6-phosphate <=> D-Fructose 1,6-bisphosphate. ATP + D-Fructose 6-phosphate <=> ADP + D-Fructose 1,6-bisphosphate (R00756, EC 2.7.1.11). Catalysed by ATP-dependent phosphofructokinase / diphosphate-dependent phosphofructokinase: CYJ17_0002420.
* D-Fructose 1,6-bisphosphate <=> Glycerone phosphate + D-Glyceraldehyde 3-phosphate (R01068, EC 4.1.2.13). Catalysed by fructose-bisphosphate aldolase, class II: fbaA (CYJ17_0001525).
* D-Glyceraldehyde 3-phosphate <=> Glycerone phosphate (R01015, EC 5.3.1.1). Catalysed by triosephosphate isomerase (TIM): tpiA (CYJ17_0006985).
* D-Glyceraldehyde 3-phosphate <=> 3-Phospho-D-glyceroyl phosphate. D-Glyceraldehyde 3-phosphate + Orthophosphate + NAD+ <=> 3-Phospho-D-glyceroyl phosphate + NADH + H+ (R01061, EC 1.2.1.12). Catalysed by glyceraldehyde 3-phosphate dehydrogenase (phosphorylating): gap (CYJ17_0006995).
* D-Glyceraldehyde 3-phosphate + D-Fructose 6-phosphate <=> D-Erythrose 4-phosphate + D-Xylulose 5-phosphate. D-Fructose 6-phosphate + D-Glyceraldehyde 3-phosphate <=> D-Erythrose 4-phosphate + D-Xylulose 5-phosphate (R01067, EC 2.2.1.1). Catalysed by transketolase: tkt (CYJ17_0006965).
* D-Glyceraldehyde 3-phosphate + Sedoheptulose 7-phosphate <=> D-Xylulose 5-phosphate + D-Ribose 5-phosphate. Sedoheptulose 7-phosphate + D-Glyceraldehyde 3-phosphate <=> D-Ribose 5-phosphate + D-Xylulose 5-phosphate (R01641, EC 2.2.1.1). Catalysed by transketolase: tkt.
* D-Ribose 5-phosphate <=> 5-Phospho-alpha-D-ribose 1-diphosphate. ATP + D-Ribose 5-phosphate <=> AMP + 5-Phospho-alpha-D-ribose 1-diphosphate (R01049, EC 2.7.6.1). Catalysed by ribose-phosphate pyrophosphokinase: CYJ17_0009460.
* D-Ribose 5-phosphate <=> D-Ribulose 5-phosphate (R01056, EC 5.3.1.6). Catalysed by ribose 5-phosphate isomerase B: CYJ17_0001095, CYJ17_0005165.
* D-Glyceraldehyde 3-phosphate + Sedoheptulose 7-phosphate <=> D-Erythrose 4-phosphate + D-Fructose 6-phosphate. Sedoheptulose 7-phosphate + D-Glyceraldehyde 3-phosphate <=> D-Erythrose 4-phosphate + D-Fructose 6-phosphate (R08575, EC 2.2.1.2). Catalysed by transaldolase: tal (CYJ17_0004490).
* D-Fructose 6-phosphate <=> D-Fructose 1,6-bisphosphate. Diphosphate + D-Fructose 6-phosphate <=> Orthophosphate + D-Fructose 1,6-bisphosphate (R00764, EC 2.7.1.90). Catalysed by diphosphate-dependent phosphofructokinase: CYJ17_0007670; ATP-dependent phosphofructokinase / diphosphate-dependent phosphofructokinase: CYJ17_0002420.
* L-2-Aminoadipate <=> 2-Oxoadipate. L-2-Aminoadipate + 2-Oxoglutarate <=> 2-Oxoadipate + L-Glutamate (R01939, EC 2.6.1.39). Catalysed by 2-aminoadipate transaminase: CYJ17_0002190.
* 2-Oxoadipate <=> Glutaryl-CoA. 2-Oxoadipate + CoA + NAD+ <=> Glutaryl-CoA + CO2 + NADH + H+ (R01933, EC 1.2.1.-). Catalysed by dihydrolipoyl dehydrogenase: lpdA.
* Indole <=> L-Tryptophan. L-Serine + Indole <=> L-Tryptophan + H2O (R00674, EC 4.2.1.20). Catalysed by tryptophan synthase alpha chain: trpA; tryptophan synthase beta chain: trpB.
* meso-2,6-Diaminoheptanedioate <=> L-2-Amino-6-oxoheptanedioate. meso-2,6-Diaminoheptanedioate + NADP+ + H2O <=> L-2-Amino-6-oxoheptanedioate + Ammonia + NADPH + H+ (R02755, EC 1.4.1.16). Catalysed by diaminopimelate dehydrogenase: CYJ17_0001880.
* Propanoyl-CoA <=> (S)-Methylmalonyl-CoA. ATP + Propanoyl-CoA + HCO3- <=> ADP + Orthophosphate + (S)-Methylmalonyl-CoA (R01859, EC 6.4.1.3). Catalysed by acetyl-CoA/propionyl-CoA/long-chain acyl-CoA carboxylase, biotin carboxylase, biotin carboxyl carrier protein: CYJ17_0008180.
* Prephenate <=> 3-(4-Hydroxyphenyl)pyruvate. Prephenate + NAD+ <=> 3-(4-Hydroxyphenyl)pyruvate + CO2 + NADH + H+ (R01728, EC 1.3.1.12). Catalysed by prephenate dehydrogenase: CYJ17_0006935.
* (S)-Malate <=> Fumarate. (S)-Malate <=> Fumarate + H2O (R01082, EC 4.2.1.2). Catalysed by fumarate hydratase, class II: CYJ17_0004595.
* D-Glucose 1-phosphate <=> alpha-D-Glucose 6-phosphate (R00959, EC 5.4.2.2). Catalysed by phosphoglucomutase: pgm (CYJ17_0002940).
* alpha-D-Glucose 6-phosphate <=> beta-D-Glucose 6-phosphate (R02739, EC 5.1.3.15, 5.3.1.9). Catalysed by glucose-6-phosphate 1-epimerase: CYJ17_0007040; glucose-6-phosphate isomerase: pgi (CYJ17_0008205).
* beta-D-Glucose 6-phosphate <=> D-Glucono-1,5-lactone 6-phosphate. beta-D-Glucose 6-phosphate + NADP+ <=> D-Glucono-1,5-lactone 6-phosphate + NADPH + H+ (R02736, EC 1.1.1.363, 1.1.1.49). Catalysed by glucose-6-phosphate 1-dehydrogenase: zwf (CYJ17_0006970).
* 6-Phospho-D-gluconate <=> D-Ribulose 5-phosphate. 6-Phospho-D-gluconate + NADP+ <=> D-Ribulose 5-phosphate + CO2 + NADPH + H+ (R01528, EC 1.1.1.44). Catalysed by 6-phosphogluconate dehydrogenase: gndA (CYJ17_0002920).
* 6-Phospho-D-gluconate <=> D-Ribulose 5-phosphate. 6-Phospho-D-gluconate + NAD+ <=> D-Ribulose 5-phosphate + CO2 + NADH + H+ (R10221, EC 1.1.1.343). Catalysed by 6-phosphogluconate dehydrogenase: gndA.
* beta-D-Glucose 6-phosphate <=> D-Glucono-1,5-lactone 6-phosphate. beta-D-Glucose 6-phosphate + NAD+ <=> D-Glucono-1,5-lactone 6-phosphate + NADH + H+ (R10907, EC 1.1.1.363). Catalysed by glucose-6-phosphate 1-dehydrogenase: zwf.
* alpha-D-Glucose 6-phosphate <=> beta-D-Fructose 6-phosphate (R02740, EC 5.3.1.9). Catalysed by glucose-6-phosphate isomerase: pgi.
* alpha-D-Glucose 6-phosphate <=> D-Fructose 6-phosphate (R13199, EC 5.3.1.9). Catalysed by glucose-6-phosphate isomerase: pgi.
* D-Glucose 1-phosphate <=> D-Glucose 6-phosphate (R08639, EC 5.4.2.2). Catalysed by phosphoglucomutase: pgm.
* D-Glucose 6-phosphate <=> D-Glucose. ATP + D-Glucose <=> ADP + D-Glucose 6-phosphate (R00299, EC 2.7.1.2). Catalysed by glucokinase: CYJ17_0001720, CYJ17_0003355.
* D-Glucose 6-phosphate <=> D-Fructose 6-phosphate (R00771, EC 5.3.1.9). Catalysed by glucose-6-phosphate isomerase: pgi.
* D-Glucose 6-phosphate <=> 1D-myo-Inositol 3-phosphate (R07324, EC 5.5.1.4). Catalysed by myo-inositol-1-phosphate synthase: CYJ17_0005975.
* myo-Inositol <=> 2,4,6/3,5-Pentahydroxycyclohexanone. myo-Inositol + NAD+ <=> 2,4,6/3,5-Pentahydroxycyclohexanone + NADH + H+ (R01183, EC 1.1.1.18). Catalysed by myo-inositol 2-dehydrogenase / D-chiro-inositol 1-dehydrogenase: CYJ17_0008385.
* Starch <=> D-Glucose 1-phosphate. Starch + Orthophosphate <=> Amylose + D-Glucose 1-phosphate (R02111, EC 2.4.1.1). Catalysed by glycogen phosphorylase: CYJ17_0001470; 4-alpha-glucanotransferase: malQ (CYJ17_0005110).
* Starch <=> Maltose + Dextrin. Starch <=> Dextrin + Maltose (R02112, EC 3.2.1.1). Catalysed by maltose alpha-D-glucosyltransferase / alpha-amylase: treS (CYJ17_0004245).
* Maltodextrin <=> Maltose. Maltodextrin + H2O <=> Maltose (R11262, EC 3.2.1.1). Catalysed by maltose alpha-D-glucosyltransferase / alpha-amylase: treS.
* L-Homoserine <=> O-Succinyl-L-homoserine. Succinyl-CoA + L-Homoserine <=> CoA + O-Succinyl-L-homoserine (R01777, EC 2.3.1.46). Catalysed by homoserine O-acetyltransferase/O-succinyltransferase: CYJ17_0003605.
* L-Threonine <=> 2-Oxobutanoate. L-Threonine <=> 2-Oxobutanoate + Ammonia (R00996, EC 4.3.1.19). Catalysed by threonine dehydratase: CYJ17_0002045.
* Fe-coproporphyrin III <=> Coproporphyrin III. Fe-coproporphyrin III + 2 H+ <=> Coproporphyrin III + Fe2+ (R11329, EC 4.99.1.9). Catalysed by protoporphyrin/coproporphyrin ferrochelatase: CYJ17_0005025.
* Aminofructose 6-phosphate <=> Iminoerythrose 4-phosphate. Aminofructose 6-phosphate + D-Ribose 5-phosphate <=> Iminoerythrose 4-phosphate + Sedoheptulose 7-phosphate (R06590, EC 2.2.1.1). Catalysed by transketolase: tkt.
* AMP <=> ADP. ATP + AMP <=> 2 ADP (R00127, EC 2.7.4.3). Catalysed by adenylate kinase: CYJ17_0008625.
* IMP <=> Xanthosine 5'-phosphate. IMP + NAD+ + H2O <=> Xanthosine 5'-phosphate + NADH + H+ (R01130, EC 1.1.1.205). Catalysed by IMP dehydrogenase: CYJ17_0008420, guaB (CYJ17_0008460).
* Xanthosine 5'-phosphate <=> Xanthine. Xanthosine 5'-phosphate + Diphosphate <=> Xanthine + 5-Phospho-alpha-D-ribose 1-diphosphate (R02142, EC 2.4.2.8). Catalysed by hypoxanthine phosphoribosyltransferase: hpt (CYJ17_0003635).
* Xanthosine 5'-phosphate <=> Xanthosine. Xanthosine 5'-phosphate + H2O <=> Xanthosine + Orthophosphate (R02719, EC 3.1.3.5). Catalysed by 5'-nucleotidase: CYJ17_0008465; 5'-nucleotidase: CYJ17_0000885.
* (S)-Lactate <=> Pyruvate. (S)-Lactate + NAD+ <=> Pyruvate + NADH + H+ (R00703, EC 1.1.1.27). Catalysed by L-lactate dehydrogenase: CYJ17_0003045.
* Ethanol <=> Acetaldehyde. Ethanol + NAD+ <=> Acetaldehyde + NADH + H+ (R00754, EC 1.1.1.1). Catalysed by S-(hydroxymethyl)glutathione dehydrogenase / alcohol dehydrogenase: CYJ17_0008750; acetaldehyde dehydrogenase / alcohol dehydrogenase: adhE (CYJ17_0000470); alcohol dehydrogenase, propanol-preferring: CYJ17_0004015, adhP (CYJ17_0006180).
* L-Leucine <=> 4-Methyl-2-oxopentanoate. L-Leucine + 2-Oxoglutarate <=> 4-Methyl-2-oxopentanoate + L-Glutamate (R01090, EC 2.6.1.42). Catalysed by branched-chain amino acid aminotransferase: CYJ17_0004825.
* alpha-D-Glucose <=> beta-D-Glucose (R01602, EC 5.1.3.3). Catalysed by aldose 1-epimerase: CYJ17_0001210, CYJ17_0001255, CYJ17_0006360.
* beta-D-Glucose <=> beta-D-Glucose 6-phosphate. ATP + beta-D-Glucose <=> ADP + beta-D-Glucose 6-phosphate (R01600, EC 2.7.1.2). Catalysed by glucokinase: CYJ17_0001720, CYJ17_0003355.
* beta-D-Glucose <=> beta-D-Glucose 6-phosphate. Polyphosphate + beta-D-Glucose <=> Polyphosphate + beta-D-Glucose 6-phosphate (R02187, EC 2.7.1.63). Catalysed by polyphosphate glucokinase: CYJ17_0008585.
* Apo-[acyl-carrier protein] <=> Acyl-carrier protein. CoA + Apo-[acyl-carrier protein] <=> Adenosine 3',5'-bisphosphate + Acyl-carrier protein (R01625, EC 2.7.8.7). Catalysed by holo-[acyl-carrier protein] synthase: CYJ17_0008150.
* alpha-D-Glucose <=> alpha-D-Glucose 6-phosphate. ATP + alpha-D-Glucose <=> ADP + alpha-D-Glucose 6-phosphate (R01786, EC 2.7.1.2). Catalysed by glucokinase: CYJ17_0001720, CYJ17_0003355.
* alpha-D-Glucose <=> alpha-D-Glucose 6-phosphate. Polyphosphate + alpha-D-Glucose <=> Polyphosphate + alpha-D-Glucose 6-phosphate (R02189, EC 2.7.1.63). Catalysed by polyphosphate glucokinase: CYJ17_0008585.
* Prunasin <=> Mandelonitrile. Prunasin + H2O <=> Mandelonitrile + D-Glucose (R02558, EC 3.2.1.21). Catalysed by beta-glucosidase: CYJ17_0001185; beta-glucosidase: CYJ17_0001565.
* (R,R)-Butane-2,3-diol <=> (R)-Acetoin. (R,R)-Butane-2,3-diol + NAD+ <=> (R)-Acetoin + NADH + H+ (R02946, EC 1.1.1.4). Catalysed by (R,R)-butanediol dehydrogenase / meso-butanediol dehydrogenase / diacetyl reductase: CYJ17_0000730, CYJ17_0000910.
* Prunasin <=> Amygdalin. Prunasin + D-Glucose <=> Amygdalin + H2O (R02985, EC 3.2.1.21). Catalysed by beta-glucosidase: CYJ17_0001185; beta-glucosidase: CYJ17_0001565.
* 1-(5-Phospho-D-ribosyl)-5-amino-4-imidazolecarboxylate <=> 1-(5'-Phosphoribosyl)-5-amino-4-(N-succinocarboxamide)-imidazole. ATP + 1-(5-Phospho-D-ribosyl)-5-amino-4-imidazolecarboxylate + L-Aspartate <=> ADP + Orthophosphate + 1-(5'-Phosphoribosyl)-5-amino-4-(N-succinocarboxamide)-imidazole (R04591, EC 6.3.2.6). Catalysed by phosphoribosylaminoimidazole-succinocarboxamide synthase: CYJ17_0001460.
* 1-(5'-Phosphoribosyl)-5-amino-4-(N-succinocarboxamide)-imidazole <=> 1-(5'-Phosphoribosyl)-5-amino-4-imidazolecarboxamide. 1-(5'-Phosphoribosyl)-5-amino-4-(N-succinocarboxamide)-imidazole <=> Fumarate + 1-(5'-Phosphoribosyl)-5-amino-4-imidazolecarboxamide (R04559, EC 4.3.2.2). Catalysed by adenylosuccinate lyase: purB (CYJ17_0003010).
* 2-Octaprenyl-6-methoxy-1,4-benzoquinone <=> 2-Octaprenyl-3-methyl-6-methoxy-1,4-benzoquinone. 2-Octaprenyl-6-methoxy-1,4-benzoquinone + S-Adenosyl-L-methionine <=> 2-Octaprenyl-3-methyl-6-methoxy-1,4-benzoquinone + S-Adenosyl-L-homocysteine (R04990). Catalysed by demethylmenaquinone methyltransferase / 2-methoxy-6-polyprenyl-1,4-benzoquinol methylase: CYJ17_0003820.
* dTDP-6-deoxy-beta-L-talose <=> dTDP-L-rhamnose (R10279, EC 5.1.3.25). Catalysed by dTDP-L-rhamnose 4-epimerase: CYJ17_0009040.
* meso-2,3-Butanediol <=> (S)-Acetoin. meso-2,3-Butanediol + NAD+ <=> (S)-Acetoin + NADH + H+ (R10504, EC 1.1.1.-). Catalysed by (R,R)-butanediol dehydrogenase / meso-butanediol dehydrogenase / diacetyl reductase: CYJ17_0000730, CYJ17_0000910.
* Very-long-chain acyl-CoA <=> Very-long-chain alpha-carboxyacyl-CoA. ATP + Very-long-chain acyl-CoA + HCO3- <=> ADP + Orthophosphate + Very-long-chain alpha-carboxyacyl-CoA (R13256, EC 6.4.1.-). Catalysed by acetyl-CoA/propionyl-CoA/long-chain acyl-CoA carboxylase, biotin carboxylase, biotin carboxyl carrier protein: CYJ17_0008180.
* D-Fructose <=> D-Fructose 6-phosphate. ATP + D-Fructose <=> ADP + D-Fructose 6-phosphate (R00760, EC 2.7.1.4). Catalysed by fructokinase: CYJ17_0004425, CYJ17_0005630, CYJ17_0009345.
* Sucrose <=> D-Fructose. Sucrose + H2O <=> D-Fructose + D-Glucose (R00801, EC 3.2.1.20, 3.2.1.26). Catalysed by alpha-glucosidase: CYJ17_0001500, CYJ17_0004210; beta-fructofuranosidase: CYJ17_0004495, CYJ17_0005120.
* Enzyme N6-(dihydrolipoyl)lysine + NAD+ <=> Enzyme N6-(lipoyl)lysine + NADH + H+ (R07618, EC 1.8.1.4). Catalysed by dihydrolipoyl dehydrogenase: lpdA.

Other genes on the map:
* ppdK (CYJ17_0000985): pyruvate, phosphate dikinase [K01006; EC 2.7.9.1]

Modules complete in this genome:
* Valine/isoleucine biosynthesis, pyruvate => valine / 2-oxobutanoate => isoleucine (M00019)
* Cysteine biosynthesis, serine => cysteine (M00021)
* Tryptophan biosynthesis, chorismate => tryptophan (M00023)
* C10-C20 isoprenoid biosynthesis, bacteria (M00364)
* C10-C20 isoprenoid biosynthesis, archaea (M00365)
* Threonine biosynthesis, aspartate => homoserine => threonine (M00018)
* C5 isoprenoid biosynthesis, mevalonate pathway (M00095)
* Leucine biosynthesis, 2-oxoisovalerate => 2-oxoisocaproate (M00432)
* dTDP-L-Rha biosynthesis, Glc-1P => dTDP-L-Rha (M00793)

Related pathways:
* Glycolysis / Gluconeogenesis; Citrate cycle (TCA cycle); Pentose phosphate pathway; Ascorbate and aldarate metabolism; Ubiquinone and other terpenoid-quinone biosynthesis; Arginine biosynthesis; Purine metabolism; Alanine, aspartate and glutamate metabolism; Glycine, serine and threonine metabolism; Monobactam biosynthesis; Cysteine and methionine metabolism; Valine, leucine and isoleucine degradation; Valine, leucine and isoleucine biosynthesis; Lysine biosynthesis; Carbapenem biosynthesis; Histidine metabolism; Tryptophan metabolism; Phenylalanine, tyrosine and tryptophan biosynthesis; Novobiocin biosynthesis; Cyanoamino acid metabolism; Starch and sucrose metabolism; Streptomycin biosynthesis; Polyketide sugar unit biosynthesis; Acarbose and validamycin biosynthesis; Glycerophospholipid metabolism; Glyoxylate and dicarboxylate metabolism; Butanoate metabolism; Riboflavin metabolism; Pantothenate and CoA biosynthesis; Porphyrin metabolism; Terpenoid backbone biosynthesis; Biosynthesis of various plant secondary metabolites
